One subsystem of The Consensus Genome-Scale Metabolic Model of Yeast (hongzhonglu/digital_cell_course), a genome-scale metabolic model of Saccharomyces cerevisiae S288C: 8 reactions.

- 1-phosphatidyl-1D-myo-inositol 3-phosphate (1-16:0, 2-16:1) [vacuolar membrane] <-> 1-phosphatidyl-1D-myo-inositol 3-phosphate (1-16:0, 2-16:1) [Golgi membrane]. 1-phosphatidyl-1D-myo-inositol 3-phosphate (1-16:0, 2-16:1) transport, vacuolar membrane-Golgi membrane, no gene assigned.
- 1-phosphatidyl-1D-myo-inositol 3-phosphate (1-16:1, 2-16:1) [vacuolar membrane] <-> 1-phosphatidyl-1D-myo-inositol 3-phosphate (1-16:1, 2-16:1) [Golgi membrane]. 1-phosphatidyl-1D-myo-inositol 3-phosphate (1-16:1, 2-16:1) transport, vacuolar membrane-Golgi membrane, no gene assigned.
- 1-phosphatidyl-1D-myo-inositol 3-phosphate (1-18:0, 2-16:1) [vacuolar membrane] <-> 1-phosphatidyl-1D-myo-inositol 3-phosphate (1-18:0, 2-16:1) [Golgi membrane]. 1-phosphatidyl-1D-myo-inositol 3-phosphate (1-18:0, 2-16:1) transport, vacuolar membrane-Golgi membrane, no gene assigned.
- 1-phosphatidyl-1D-myo-inositol 3-phosphate (1-18:1, 2-16:1) [vacuolar membrane] <-> 1-phosphatidyl-1D-myo-inositol 3-phosphate (1-18:1, 2-16:1) [Golgi membrane]. 1-phosphatidyl-1D-myo-inositol 3-phosphate (1-18:1, 2-16:1) transport, vacuolar membrane-Golgi membrane, no gene assigned.
- 1-phosphatidyl-1D-myo-inositol 3-phosphate (1-16:0, 2-18:1) [vacuolar membrane] <-> 1-phosphatidyl-1D-myo-inositol 3-phosphate (1-16:0, 2-18:1) [Golgi membrane]. 1-phosphatidyl-1D-myo-inositol 3-phosphate (1-16:0, 2-18:1) transport, vacuolar membrane-Golgi membrane, no gene assigned.
- 1-phosphatidyl-1D-myo-inositol 3-phosphate (1-16:1, 2-18:1) [vacuolar membrane] <-> 1-phosphatidyl-1D-myo-inositol 3-phosphate (1-16:1, 2-18:1) [Golgi membrane]. 1-phosphatidyl-1D-myo-inositol 3-phosphate (1-16:1, 2-18:1) transport, vacuolar membrane-Golgi membrane, no gene assigned.
- 1-phosphatidyl-1D-myo-inositol 3-phosphate (1-18:0, 2-18:1) [vacuolar membrane] <-> 1-phosphatidyl-1D-myo-inositol 3-phosphate (1-18:0, 2-18:1) [Golgi membrane]. 1-phosphatidyl-1D-myo-inositol 3-phosphate (1-18:0, 2-18:1) transport, vacuolar membrane-Golgi membrane, no gene assigned.
- 1-phosphatidyl-1D-myo-inositol 3-phosphate (1-18:1, 2-18:1) [vacuolar membrane] <-> 1-phosphatidyl-1D-myo-inositol 3-phosphate (1-18:1, 2-18:1) [Golgi membrane]. 1-phosphatidyl-1D-myo-inositol 3-phosphate (1-18:1, 2-18:1) transport, vacuolar membrane-Golgi membrane, no gene assigned.

Subsystem: Transport [vm, gm]